Cardiolipin Biosynthesis CL(8:0/i-17:0/20:0/a-21:0) (SMP0519440)

Organism: Mus musculus
Category: Metabolite Pathway / Metabolic

Description:
Cardiolipin (CL) is an important component of the inner mitochondrial membrane where it constitutes about 20% of the total lipid composition. It is essential for the optimal function of numerous enzymes that are involved in mitochondrial energy metabolism (Wikipedia). Cardiolipin biosynthesis occurs mainly in the mitochondria, but there also exists an alternative synthesis route for CDP-diacylglycerol that takes place in the endoplasmic reticulum. This second route may supplement this pathway. All membrane-localized enzymes are coloured dark green in the image. First, dihydroxyacetone phosphate (or glycerone phosphate) from glycolysis is used by the cytosolic enzyme glycerol-3-phosphate dehydrogenase [NAD(+)] to synthesize sn-glycerol 3-phosphate. Second, the mitochondrial outer membrane enzyme glycerol-3-phosphate acyltransferase esterifies an acyl-group to the sn-1 position of sn-glycerol 3-phosphate to form 1-acyl-sn-glycerol 3-phosphate (lysophosphatidic acid or LPA). Third, the enzyme 1-acyl-sn-glycerol-3-phosphate acyltransferase converts LPA into phosphatidic acid (PA or 1,2-diacyl-sn-glycerol 3-phosphate) by esterifying an acyl-group to the sn-2 position of the glycerol backbone. PA is then transferred to the inner mitochondrial membrane to continue cardiolipin synthesis. Fourth, magnesium-dependent phosphatidate cytidylyltransferase catalyzes the conversion of PA into CDP-diacylglycerol. Fifth, CDP-diacylglycerol--glycerol-3-phosphate 3-phosphatidyltransferase synthesizes phosphatidylglycerophosphate (PGP). Sixth, phosphatidylglycerophosphatase and protein-tyrosine phosphatase dephosphorylates PGP to form phosphatidylglycerol (PG). Last, cardiolipin synthase catalyzes the synthesis of cardiolipin by transferring a phosphatidyl group from a second CDP-diacylglycerol to PG. It requires a divalent metal cation cofactor.

Proteins:
Glycerol-3-phosphate dehydrogenase [NAD(+)], cytoplasmic (Gpd1, P13707); 1-Acyl-sn-glycerol-3-phosphate acyltransferase epsilon (Agpat5, Q9D1E8); Phosphatidate cytidylyltransferase 2 (Cds2, Q99L43); CDP-diacylglycerol--glycerol-3-phosphate 3-phosphatidyltransferase, mitochondrial (Pgs1, Q8BHF7); Phosphatidylglycerophosphatase and protein-tyrosine phosphatase 1 (Ptpmt1, Q66GT5)

Metabolites:
Cytidine monophosphate; Cytidine triphosphate; Dihydroxyacetone phosphate; Glycerol 3-phosphate; Isoheptadecanoyl-CoA; LysoPA(8:0/0:0); NAD; NADH; Octanoyl-CoA; PA(8:0/i-17:0); PG(16:0/16:0)

Reactions among these elements:
1. Dihydroxyacetone phosphate + NADH => Glycerol 3-phosphate + NAD; catalysed by Glycerol-3-phosphate dehydrogenase [NAD(+)], cytoplasmic (Gpd1)
2. Octanoyl-CoA + Glycerol 3-phosphate => Coenzyme A + LysoPA(8:0/0:0); catalysed by Glycerol-3-phosphate acyltransferase (Gpam)
3. LysoPA(8:0/0:0) + Isoheptadecanoyl-CoA => Coenzyme A + PA(8:0/i-17:0); catalysed by 1-Acyl-sn-glycerol-3-phosphate acyltransferase epsilon

References:
PMID 3027100, PMID 3755721, PMID 3015943, PMID 1721057, PMID 16682971, PMID 16141072